One subsystem of ecModel_batch (SysBioChalmers/EnzymeConstrained_humanModels), a genome-scale metabolic model of Homo sapiens: 21 reactions and 17 genes.

- crotonyl-CoA [mitochondria] + H2O [mitochondria] + 4.9017e-08 prot_P30084 [extracellular] + 4.9017e-08 prot_P40939 [extracellular] + 4.9017e-08 prot_Q08426 [extracellular] -> (S)-3-hydroxybutyryl-CoA [mitochondria]. (No1), encoded by HADHA and EHHADH and ECHS1.
- (S)-3-hydroxybutyryl-CoA [mitochondria] + NAD+ [mitochondria] + 1.5288e-07 prot_P40939 [extracellular] + 1.5288e-07 prot_Q16836 [extracellular] + 1.5288e-07 prot_Q99714 [extracellular] -> acetoacetyl-CoA [mitochondria] + H+ [mitochondria] + NADH [mitochondria]. (No1), encoded by HSD17B10 and HADHA and HADH.
- acetoacetyl-CoA [mitochondria] + CoA [mitochondria] + 9.4162e-06 prot_P24752 [extracellular] -> 2 acetyl-CoA [mitochondria]. (No1), encoded by ACAT1.
- 2 acetyl-CoA [mitochondria] + 3.0864e-07 prot_P24752 [extracellular] -> acetoacetyl-CoA [mitochondria] + CoA [mitochondria]. (reversible) (No1), encoded by ACAT1.
- 3-hydroxy-L-kynurenine [cytosol] + H+ [cytosol] + 0.00011201 prot_P20711 [extracellular] -> 3-hydroxykynurenamine [cytosol] + CO2 [cytosol]. (No1), encoded by DDC.
- 3-hydroxykynurenamine + O2 -> pmet_HMR_8092 in the cytosol. (arm), encoded by MAOB or MAOA.
- 5.144e-05 prot_P27338 [extracellular] + pmet_HMR_8092 [cytosol] -> 4,8-dihydroxyquinoline [cytosol] + H+ [cytosol] + H2O2 [cytosol] + NH3 [cytosol]. (No1), encoded by MAOB.
- 5.144e-05 prot_P21397 [extracellular] + pmet_HMR_8092 [cytosol] -> 4,8-dihydroxyquinoline [cytosol] + H+ [cytosol] + H2O2 [cytosol] + NH3 [cytosol]. (No2), encoded by MAOA.
- H2O + indole-3-acetaldehyde + NAD+ -> pmet_HMR_8563 in the mitochondria. (arm), encoded by ALDH2 or ALDH1B1 or ALDH7A1.
- 2.4582e-05 prot_P05091 [extracellular] + pmet_HMR_8563 [mitochondria] -> 2 H+ [mitochondria] + indoleacetate [mitochondria] + NADH [mitochondria]. (No1), encoded by ALDH2.
- 2.4582e-05 prot_P30837 [extracellular] + pmet_HMR_8563 [mitochondria] -> 2 H+ [mitochondria] + indoleacetate [mitochondria] + NADH [mitochondria]. (No2), encoded by ALDH1B1.
- 2.4582e-05 prot_P49419 [extracellular] + pmet_HMR_8563 [mitochondria] -> 2 H+ [mitochondria] + indoleacetate [mitochondria] + NADH [mitochondria]. (No3), encoded by ALDH7A1.
- AKG + kynurenine -> pmet_HMR_8564 in the cytosol. (arm), encoded by AADAT or KYAT3 or KYAT1.
- 6.3131e-07 prot_Q8N5Z0 [extracellular] + pmet_HMR_8564 [cytosol] -> 4-(2-aminophenyl)-2,4-dioxobutanoate [cytosol] + glutamate [cytosol]. (No1), encoded by AADAT.
- 6.3131e-07 prot_Q6YP21 [extracellular] + pmet_HMR_8564 [cytosol] -> 4-(2-aminophenyl)-2,4-dioxobutanoate [cytosol] + glutamate [cytosol]. (No2), encoded by KYAT3.
- 6.3131e-07 prot_Q16773 [extracellular] + pmet_HMR_8564 [cytosol] -> 4-(2-aminophenyl)-2,4-dioxobutanoate [cytosol] + glutamate [cytosol]. (No3), encoded by KYAT1.
- H2O + melatonin -> 6-hydroxymelatonin + 2 H+ in the cytosol. RE2426 (EC 3.4.21.59), no gene assigned.
- 6-hydroxymelatonin + 2 H+ -> H2O + melatonin in the cytosol. RE2426C (reversible) (EC 3.4.21.59), no gene assigned.
- H+ + melatonin + NADPH + O2 -> pmet_HMR_8566 in the cytosol. (arm), encoded by CYP1B1 or CYP1A1.
- pmet_HMR_8566 [cytosol] + 2.1786e-05 prot_Q16678 [extracellular] -> 6-hydroxymelatonin [cytosol] + H2O [cytosol] + NADP+ [cytosol]. (No1), encoded by CYP1B1.
- pmet_HMR_8566 [cytosol] + 2.1786e-05 prot_P04798 [extracellular] -> 6-hydroxymelatonin [cytosol] + H2O [cytosol] + NADP+ [cytosol]. (No2), encoded by CYP1A1.

Genes: HADHA, EHHADH, ECHS1, HSD17B10, HADH, ACAT1, DDC, MAOB, MAOA, ALDH2, ALDH1B1, ALDH7A1, AADAT, KYAT3, KYAT1, CYP1B1, CYP1A1

Subsystem: Tryptophan metabolism